Pathway: Microbial metabolism in diverse environments - Streptomyces spinosirectus (part 2 of 3)
KEGG pathway sspn01120
Organism: Streptomyces spinosirectus (Prokaryotes > Bacteria > Actinomycetota > Streptomyces)
The steps and any description are KEGG's general ones. This genome's genes are matched to them by orthology.

Further reactions
- 5,10-Methenyltetrahydrofolate <=> 5,10-Methylenetetrahydrofolate. 5,10-Methylenetetrahydrofolate + NADP+ <=> 5,10-Methenyltetrahydrofolate + NADPH (R01220, EC 1.5.1.5). Catalysed by methylenetetrahydrofolate dehydrogenase (NADP+) / methenyltetrahydrofolate cyclohydrolase: LXH13_05220, LXH13_16810.
- 5,10-Methylenetetrahydrofolate <=> 5-Methyltetrahydrofolate. 5-Methyltetrahydrofolate + NAD+ <=> 5,10-Methylenetetrahydrofolate + NADH + H+ (R07168, EC 1.5.1.54). Catalysed by methylenetetrahydrofolate reductase (NADH): LXH13_05255, metF (LXH13_11080), LXH13_37935.
- L-Lysine <=> Cadaverine. L-Lysine <=> Cadaverine + CO2 (R00462, EC 4.1.1.18). Catalysed by lysine decarboxylase: desA (LXH13_15500).
- Maleic acid <=> Fumarate (R01087, EC 5.2.1.1). Catalysed by maleate isomerase: LXH13_15700.
- (2R)-3-Sulfolactate <=> 3-Sulfopyruvate. (2R)-3-Sulfolactate + NAD+ <=> 3-Sulfopyruvate + NADH + H+ (R07136, EC 1.1.1.37). Catalysed by malate dehydrogenase: LXH13_16790.
- D-Galactonate <=> 2-Dehydro-3-deoxy-D-galactonate. D-Galactonate <=> 2-Dehydro-3-deoxy-D-galactonate + H2O (R03033, EC 4.2.1.6). Catalysed by galactonate dehydratase: dgoD (LXH13_05325), LXH13_12975.
- 2-Hydroxy-5-carboxymethylmuconate semialdehyde <=> 5-Carboxymethyl-2-hydroxymuconate. 2-Hydroxy-5-carboxymethylmuconate semialdehyde + NAD+ + H2O <=> 5-Carboxymethyl-2-hydroxymuconate + NADH + H+ (R04418, EC 1.2.1.60). Catalysed by 5-carboxymethyl-2-hydroxymuconic-semialdehyde dehydrogenase: hpaE (LXH13_29805).
- 5-Carboxymethyl-2-hydroxymuconate <=> 5-Carboxy-2-oxohept-3-enedioate (R04379, EC 5.3.3.10). Catalysed by 5-carboxymethyl-2-hydroxymuconate isomerase: LXH13_11670.
- 3-Oxopropanoate <=> Acetyl-CoA. 3-Oxopropanoate + CoA + NAD+ <=> Acetyl-CoA + CO2 + NADH + H+ (R00705, EC 1.2.1.18, 1.2.1.27). Catalysed by malonate-semialdehyde dehydrogenase (acetylating) / methylmalonate-semialdehyde dehydrogenase: mmsA (LXH13_15220), LXH13_33905.
- 3-Oxopropanoate <=> Acetyl-CoA. 3-Oxopropanoate + CoA + NADP+ <=> Acetyl-CoA + CO2 + NADPH + H+ (R00706, EC 1.2.1.18). Catalysed by malonate-semialdehyde dehydrogenase (acetylating) / methylmalonate-semialdehyde dehydrogenase: mmsA, LXH13_33905.
- D-Fructose 6-phosphate <=> D-Fructose 1,6-bisphosphate. ATP + D-Fructose 6-phosphate <=> ADP + D-Fructose 1,6-bisphosphate (R00756, EC 2.7.1.11). Catalysed by ATP-dependent phosphofructokinase / diphosphate-dependent phosphofructokinase: LXH13_05520, LXH13_11155, LXH13_27385, LXH13_36765.
- 2-Oxo-2,3-dihydrofuran-5-acetate <=> 3-Oxoadipate. 2-Oxo-2,3-dihydrofuran-5-acetate + H2O <=> 3-Oxoadipate (R02991, EC 3.1.1.24). Catalysed by 3-oxoadipate enol-lactonase / 4-carboxymuconolactone decarboxylase: LXH13_31445, pcaD (LXH13_32985).
- Benzaldehyde <=> Benzoate. Benzaldehyde + NAD+ + H2O <=> Benzoate + NADH + H+ (R01419, EC 1.2.1.28). Catalysed by benzaldehyde dehydrogenase (NAD): LXH13_35405, LXH13_37145.
- Phthalate <=> cis-4,5-Dihydroxycyclohexa-1(6),2-diene-1,2-dicarboxylate. Phthalate + Oxygen + NADH + H+ <=> cis-4,5-Dihydroxycyclohexa-1(6),2-diene-1,2-dicarboxylate + NAD+ (R03630, EC 1.14.12.7). Catalysed by phthalate 4,5-dioxygenase: LXH13_02865.
- 4,5-Dihydroxyphthalate <=> 3,4-Dihydroxybenzoate. 4,5-Dihydroxyphthalate <=> 3,4-Dihydroxybenzoate + CO2 (R01635, EC 4.1.1.55). Catalysed by 4,5-dihydroxyphthalate decarboxylase: LXH13_02820.
- 3,4-Dihydroxyphthalate <=> 3,4-Dihydroxybenzoate. 3,4-Dihydroxyphthalate <=> 3,4-Dihydroxybenzoate + CO2 (R01634, EC 4.1.1.69). Catalysed by 3,4-dihydroxyphthalate decarboxylase: LXH13_02935.
- Thiosulfate <=> Tetrathionate. 2 Thiosulfate + Decylubiquinone <=> Tetrathionate + Decylubiquinol (R07177, EC 1.8.5.2). Catalysed by thiosulfate dehydrogenase (quinone) large subunit: LXH13_16960, LXH13_23220.
- (Z)-But-2-ene-1,2,3-tricarboxylate <=> (2S,3R)-3-Hydroxybutane-1,2,3-tricarboxylate. (2S,3R)-3-Hydroxybutane-1,2,3-tricarboxylate <=> (Z)-But-2-ene-1,2,3-tricarboxylate + H2O (R04425, EC 4.2.1.99). Catalysed by aconitate hydratase A / 2-methylisocitrate dehydratase: acnA.
- Acetaldehyde <=> Acetate. Acetaldehyde + NAD+ + H2O <=> Acetate + NADH + H+ (R00710, EC 1.2.1.3). Catalysed by aldehyde dehydrogenase (NAD+): LXH13_01685, LXH13_02645, LXH13_08705, LXH13_12540, LXH13_16250, LXH13_18995.
- Acetate <=> Acetyl-CoA. ATP + Acetate + CoA <=> ADP + Acetyl-CoA + Orthophosphate (R00229, EC 6.2.1.13). Catalysed by acetate---CoA ligase (ADP-forming): LXH13_03485, LXH13_23205.
- Acetaldehyde <=> Acetate. Acetaldehyde + NADP+ + H2O <=> Acetate + NADPH + H+ (R00711, EC 1.2.1.-). Catalysed by aldehyde dehydrogenase: LXH13_04995.
- Glycolate <=> Glyoxylate. Glycolate + Oxygen <=> Glyoxylate + Hydrogen peroxide (R00475, EC 1.1.3.15). Catalysed by glycolate dehydrogenase FAD-linked subunit: LXH13_25115.
- Glycolate <=> Glyoxylate. Glycolate + Acceptor <=> Glyoxylate + Reduced acceptor (R00476, EC 1.1.99.14). Catalysed by glycolate dehydrogenase FAD-linked subunit: LXH13_25115.
- Fumarate + Acetoacetate <=> 4-Fumarylacetoacetate. Acetoacetate + Fumarate <=> 4-Fumarylacetoacetate + H2O (R01364, EC 3.7.1.2). Catalysed by fumarylacetoacetase: fahA (LXH13_17780).
- (S)-Malate <=> Glyoxylate. (S)-Malate + CoA <=> Acetyl-CoA + H2O + Glyoxylate (R00472, EC 2.3.3.9). Catalysed by malate synthase: aceB (LXH13_31330).
- Pyruvate <=> Phosphoenolpyruvate. ATP + Pyruvate <=> ADP + Phosphoenolpyruvate (R00200, EC 2.7.1.40). Catalysed by pyruvate kinase: pyk (LXH13_10545), pyk (LXH13_27370).
- Phosphoenolpyruvate <=> Enolpyruvoyl-2-diphospho-5'-guanosine. Phosphoenolpyruvate + GTP <=> Enolpyruvoyl-2-diphospho-5'-guanosine + Diphosphate (R12646, EC 2.7.7.105). Catalysed by 2-phospho-L-lactate/phosphoenolpyruvate guanylyltransferase: cofC.
- Enolpyruvoyl-2-diphospho-5'-guanosine + 7,8-Didemethyl-8-hydroxy-5-deazariboflavin <=> Dehydro coenzyme F420-0. Enolpyruvoyl-2-diphospho-5'-guanosine + 7,8-Didemethyl-8-hydroxy-5-deazariboflavin <=> GMP + Dehydro coenzyme F420-0 (R12648, EC 2.7.8.28). Catalysed by LPPG:FO 2-phospho-L-lactate transferase: cofD.
- Dehydro coenzyme F420-0 <=> Coenzyme F420-0. Coenzyme F420-0 + FMN <=> Dehydro coenzyme F420-0 + Reduced FMN (R12720, EC 1.3.8.17). Catalysed by dehydro coenzyme F420 reductase / coenzyme F420-0:L-glutamate ligase / coenzyme F420-1:gamma-L-glutamate ligase: LXH13_24560.
- Pyruvate <=> Acetyl-CoA. Pyruvate + CoA + NAD+ <=> Acetyl-CoA + CO2 + NADH + H+ (R00209, EC 1.2.1.104). Catalysed by pyruvate dehydrogenase E1 component: aceE (LXH13_11465), aceE (LXH13_12815); dihydrolipoyl dehydrogenase: lpdA (LXH13_11450), lpdA (LXH13_30690), lpdA (LXH13_39230); pyruvate dehydrogenase E2 component (dihydrolipoyllysine-residue acetyltransferase): sucB (LXH13_11455), LXH13_37965.
- Pyruvate + Succinate semialdehyde <=> 2,4-Dihydroxyhept-2-enedioate. Succinate semialdehyde + Pyruvate <=> 2,4-Dihydroxyhept-2-enedioate (R01647, EC 4.1.2.52). Catalysed by 4-hydroxy-2-oxoheptanedioate aldolase: LXH13_37180, LXH13_38795.
- Succinate semialdehyde <=> Succinate. Succinate semialdehyde + NAD+ + H2O <=> Succinate + NADH + H+ (R00713, EC 1.2.1.16). Catalysed by succinate-semialdehyde dehydrogenase / glutarate-semialdehyde dehydrogenase: LXH13_01950, LXH13_05445, LXH13_17005, LXH13_34100.
- Succinate semialdehyde <=> Succinate. Succinate semialdehyde + NADP+ + H2O <=> Succinate + NADPH + H+ (R00714, EC 1.2.1.16, 1.2.1.79). Catalysed by succinate-semialdehyde dehydrogenase / glutarate-semialdehyde dehydrogenase: LXH13_01950, LXH13_05445, LXH13_17005, LXH13_34100.
- (S)-3-Hydroxybutanoyl-CoA <=> Acetoacetyl-CoA. (S)-3-Hydroxybutanoyl-CoA + NADP+ <=> Acetoacetyl-CoA + NADPH + H+ (R01976, EC 1.1.1.157). Catalysed by 3-hydroxybutyryl-CoA dehydrogenase: LXH13_03470, LXH13_07940, LXH13_20345, LXH13_27215, LXH13_31710.
- Oxaloacetate <=> Phosphoenolpyruvate. GTP + Oxaloacetate <=> GDP + Phosphoenolpyruvate + CO2 (R00431, EC 4.1.1.32). Catalysed by phosphoenolpyruvate carboxykinase (GTP): LXH13_15915.
- Oxaloacetate <=> Phosphoenolpyruvate. ITP + Oxaloacetate <=> IDP + Phosphoenolpyruvate + CO2 (R00726, EC 4.1.1.32). Catalysed by phosphoenolpyruvate carboxykinase (GTP): LXH13_15915.
- Adipate semialdehyde <=> Adipate. Adipate semialdehyde + NADP+ + H2O <=> Adipate + NADPH + H+ (R05099, EC 1.2.1.4). Catalysed by NADP-dependent aldehyde dehydrogenase: LXH13_09680.
- L-Glutamate <=> L-Glutamine. 2 L-Glutamate + NADP+ <=> L-Glutamine + 2-Oxoglutarate + NADPH + H+ (R00114, EC 1.4.1.13). Catalysed by glutamate synthase (NADPH) large chain: gltB; glutamate synthase (NADPH) small chain: LXH13_10285, LXH13_10670.
- L-Glutamate <=> 2-Oxoglutarate. L-Glutamate + NAD+ + H2O <=> 2-Oxoglutarate + Ammonia + NADH + H+ (R00243, EC 1.4.1.2, 1.4.1.3). Catalysed by glutamate dehydrogenase (NAD(P)+): LXH13_33420; glutamate dehydrogenase: LXH13_24765.
- 2-Oxoglutarate <=> Succinyl-CoA. 2-Oxoglutarate + CoA + NAD+ <=> Succinyl-CoA + CO2 + NADH + H+ (R08549, EC 1.2.1.105). Catalysed by dihydrolipoyl dehydrogenase: lpdA; multifunctional 2-oxoglutarate metabolism enzyme: LXH13_26820.
- L-Glutamate <=> 4-Aminobutanoate. L-Glutamate <=> 4-Aminobutanoate + CO2 (R00261, EC 4.1.1.15). Catalysed by glutamate decarboxylase: LXH13_18980.
- 4-Aminobutanoate <=> Succinate semialdehyde. 4-Aminobutanoate + 2-Oxoglutarate <=> Succinate semialdehyde + L-Glutamate (R01648, EC 2.6.1.19). Catalysed by 4-aminobutyrate aminotransferase: LXH13_31505, LXH13_34095; 4-aminobutyrate aminotransferase / (S)-3-amino-2-methylpropionate transaminase / 5-aminovalerate transaminase: gabT.
- L-Glutamate <=> L-Glutamyl-tRNA(Glu). tRNA(Glu) + L-Glutamate + ATP <=> L-Glutamyl-tRNA(Glu) + Diphosphate + AMP (R05578, EC 6.1.1.17). Catalysed by glutamyl-tRNA synthetase: gltX (LXH13_28130).
- L-Glutamyl-tRNA(Glu) <=> (S)-4-Amino-5-oxopentanoate. L-Glutamyl-tRNA(Glu) + NADPH + H+ <=> (S)-4-Amino-5-oxopentanoate + tRNA(Glu) + NADP+ (R04109, EC 1.2.1.70). Catalysed by glutamyl-tRNA reductase: LXH13_18545.
- (S)-4-Amino-5-oxopentanoate <=> 5-Aminolevulinate. 5-Aminolevulinate <=> (S)-4-Amino-5-oxopentanoate (R02272, EC 5.4.3.8). Catalysed by glutamate-1-semialdehyde 2,1-aminomutase: hemL (LXH13_18350).
- 5-Aminolevulinate <=> Porphobilinogen. 2 5-Aminolevulinate <=> Porphobilinogen + 2 H2O (R00036, EC 4.2.1.24). Catalysed by porphobilinogen synthase: hemB (LXH13_18520).
- Porphobilinogen <=> Hydroxymethylbilane. 4 Porphobilinogen + H2O <=> Hydroxymethylbilane + 4 Ammonia (R00084, EC 2.5.1.61). Catalysed by hydroxymethylbilane synthase: hemC (LXH13_02075), hemC (LXH13_18540).
- Hydroxymethylbilane <=> Uroporphyrinogen III. Hydroxymethylbilane <=> Uroporphyrinogen III + H2O (R03165, EC 4.2.1.75). Catalysed by uroporphyrinogen-III synthase: LXH13_24965; uroporphyrinogen III methyltransferase / synthase: LXH13_18535.
- Uroporphyrinogen III <=> Precorrin 2. 2 S-Adenosyl-L-methionine + Uroporphyrinogen III <=> 2 S-Adenosyl-L-homocysteine + Precorrin 2 (R03194, EC 2.1.1.107). Catalysed by uroporphyrin-III C-methyltransferase / precorrin-2 dehydrogenase / sirohydrochlorin ferrochelatase: cobA (LXH13_07720); uroporphyrinogen III methyltransferase / synthase: LXH13_18535.
- Precorrin 2 <=> Sirohydrochlorin. Precorrin 2 + NAD+ <=> Sirohydrochlorin + NADH + H+ (R03947, EC 1.3.1.76). Catalysed by uroporphyrin-III C-methyltransferase / precorrin-2 dehydrogenase / sirohydrochlorin ferrochelatase: cobA.
- 3-Phospho-D-glycerate <=> 3-Phosphonooxypyruvate. 3-Phospho-D-glycerate + NAD+ <=> 3-Phosphonooxypyruvate + NADH + H+ (R01513, EC 1.1.1.95). Catalysed by D-3-phosphoglycerate dehydrogenase / 2-oxoglutarate reductase: LXH13_14685, serA (LXH13_27915).
- D-Fructose 6-phosphate <=> D-Fructose 1,6-bisphosphate. Diphosphate + D-Fructose 6-phosphate <=> Orthophosphate + D-Fructose 1,6-bisphosphate (R00764, EC 2.7.1.90). Catalysed by ATP-dependent phosphofructokinase / diphosphate-dependent phosphofructokinase: LXH13_05520, LXH13_11155, LXH13_27385, LXH13_36765.
- D-Ribose 5-phosphate <=> 5-Phospho-alpha-D-ribose 1-diphosphate. ATP + D-Ribose 5-phosphate <=> AMP + 5-Phospho-alpha-D-ribose 1-diphosphate (R01049, EC 2.7.6.1). Catalysed by ribose-phosphate pyrophosphokinase: LXH13_24075, LXH13_35775.
- Hydrogen sulfide + O-Acetyl-L-serine <=> Acetate + L-Cysteine. O-Acetyl-L-serine + Hydrogen sulfide <=> L-Cysteine + Acetate (R00897, EC 2.5.1.47). Catalysed by cysteine synthase: LXH13_03660.
- L-Serine <=> 5,10-Methylenetetrahydromethanopterin. L-Serine + 5,6,7,8-Tetrahydromethanopterin <=> 5,10-Methylenetetrahydromethanopterin + Glycine + H2O (R09099, EC 2.1.2.1). Catalysed by glycine hydroxymethyltransferase: LXH13_05215, LXH13_16695, LXH13_27095, LXH13_27660.
- 2-Phospho-D-glycerate <=> 3-Phospho-D-glycerate (R01518, EC 5.4.2.11). Catalysed by 2,3-bisphosphoglycerate-dependent phosphoglycerate mutase: LXH13_02875, LXH13_22390.
- alpha-D-Glucose 6-phosphate <=> beta-D-Fructose 6-phosphate (R02740, EC 5.3.1.9). Catalysed by glucose-6-phosphate isomerase: pgi.
- Homogentisate <=> 4-Maleylacetoacetate. Homogentisate + Oxygen <=> 4-Maleylacetoacetate (R02519, EC 1.13.11.5). Catalysed by homogentisate 1,2-dioxygenase: hmgA (LXH13_08740).
- Benzene-1,2,4-triol <=> 2-Maleylacetate. Benzene-1,2,4-triol + Oxygen <=> 2-Maleylacetate (R03891, EC 1.13.11.37). Catalysed by hydroxyquinol 1,2-dioxygenase: LXH13_00205, LXH13_34005.
- Benzene-1,2,4-triol <=> 3-Hydroxy-cis,cis-muconate. Benzene-1,2,4-triol + Oxygen <=> 3-Hydroxy-cis,cis-muconate (R04061, EC 1.13.11.37). Catalysed by hydroxyquinol 1,2-dioxygenase: LXH13_00205, LXH13_34005.
- Maleylpyruvate <=> 3-Fumarylpyruvate (R03868, EC 5.2.1.4). Catalysed by maleylpyruvate isomerase: LXH13_10165, LXH13_38350.
- 4-Hydroxybenzoate <=> Phenol. 4-Hydroxybenzoate <=> Phenol + CO2 (R01238, EC 4.1.1.61). Catalysed by flavin prenyltransferase: LXH13_18280.
- 3,4-Dihydroxybenzoate <=> 3-Carboxy-cis,cis-muconate. 3,4-Dihydroxybenzoate + Oxygen <=> 3-Carboxy-cis,cis-muconate (R01631, EC 1.13.11.3). Catalysed by protocatechuate 3,4-dioxygenase, alpha subunit: pcaG (LXH13_32995); protocatechuate 3,4-dioxygenase, beta subunit: pcaH (LXH13_33000).
- Formate <=> CO2. Formate + NAD+ <=> H+ + CO2 + NADH (R00519, EC 1.17.1.9). Catalysed by formate dehydrogenase major subunit: LXH13_02045; formate dehydrogenase iron-sulfur subunit: LXH13_02055; formate dehydrogenase subunit gamma: LXH13_08555.
- 4-Hydroxybenzoate <=> 3,4-Dihydroxybenzoate. 4-Hydroxybenzoate + Oxygen + NADPH + H+ <=> 3,4-Dihydroxybenzoate + NADP+ + H2O (R01298, EC 1.14.13.2). Catalysed by p-hydroxybenzoate 3-monooxygenase: LXH13_05920, LXH13_24265, LXH13_35400.
- Benzoyl-CoA <=> 2,3-Epoxy-2,3-dihydrobenzoyl-CoA. Benzoyl-CoA + NADPH + H+ + Oxygen <=> 2,3-Epoxy-2,3-dihydrobenzoyl-CoA + NADP+ + H2O (R09555, EC 1.14.13.208). Catalysed by benzoyl-CoA 2,3-epoxidase subunit B: boxB (LXH13_30045).
- 2,3-Dihydroxybenzoate <=> Catechol. 2,3-Dihydroxybenzoate <=> Catechol + CO2 (R00821, EC 4.1.1.46). Catalysed by 2,3-dihydroxybenzoate decarboxylase: LXH13_05050.
- (2R,3S)-2,3-Dimethylmalate <=> Pyruvate. (2R,3S)-2,3-Dimethylmalate <=> Propanoate + Pyruvate (R01355, EC 4.1.3.32). Catalysed by 2,3-dimethylmalate lyase: LXH13_01160.
- Formaldehyde <=> Formate. Formaldehyde + NAD+ + H2O <=> Formate + NADH + H+ (R00604, EC 1.2.1.46). Catalysed by glutathione-independent formaldehyde dehydrogenase: fdhA (LXH13_10240).
- S-(Hydroxymethyl)glutathione <=> S-Formylglutathione. S-(Hydroxymethyl)glutathione + NAD+ <=> S-Formylglutathione + NADH + H+ (R06983, EC 1.1.1.284). Catalysed by S-(hydroxymethyl)glutathione dehydrogenase / alcohol dehydrogenase: LXH13_08700, LXH13_12425.
- Formaldehyde <=> 5,10-Methylenetetrahydromethanopterin. 5,6,7,8-Tetrahydromethanopterin + Formaldehyde <=> 5,10-Methylenetetrahydromethanopterin + H2O (R08058, EC 4.2.1.147). Catalysed by 5,6,7,8-tetrahydromethanopterin hydro-lyase: fae (LXH13_01960).
- 3-Hydroxybenzaldehyde <=> 3-Hydroxybenzoate. 3-Hydroxybenzaldehyde + NAD+ + H2O <=> 3-Hydroxybenzoate + NADH + H+ (R07667, EC 1.2.1.28). Catalysed by benzaldehyde dehydrogenase (NAD): LXH13_35405, LXH13_37145.
- 4-Hydroxybenzaldehyde <=> 4-Hydroxybenzoate. 4-Hydroxybenzaldehyde + NAD+ + H2O <=> 4-Hydroxybenzoate + NADH + H+ (R01293, EC 1.2.1.28). Catalysed by benzaldehyde dehydrogenase (NAD): LXH13_35405, LXH13_37145.
- D-Gluconic acid <=> 6-Phospho-D-gluconate. ATP + D-Gluconic acid <=> ADP + 6-Phospho-D-gluconate (R01737, EC 2.7.1.12). Catalysed by gluconokinase: LXH13_08530.
- L-Aspartate 4-semialdehyde <=> (2S,4S)-4-Hydroxy-2,3,4,5-tetrahydrodipicolinate. L-Aspartate 4-semialdehyde + Pyruvate <=> (2S,4S)-4-Hydroxy-2,3,4,5-tetrahydrodipicolinate + H2O (R10147, EC 4.3.3.7). Catalysed by 4-hydroxy-tetrahydrodipicolinate synthase: LXH13_09785, dapA (LXH13_09920), LXH13_13635, dapA (LXH13_28960), dapA (LXH13_29800).
- L-2,4-Diaminobutanoate <=> 1,3-Diaminopropane. L-2,4-Diaminobutanoate <=> 1,3-Diaminopropane + CO2 (R07650, EC 4.1.1.86). Catalysed by L-2,4-diaminobutyrate decarboxylase: LXH13_10560, desA.
- Ectoine <=> 5-Hydroxyectoine. Ectoine + 2-Oxoglutarate + Oxygen <=> 5-Hydroxyectoine + Succinate + CO2 (R08050, EC 1.14.11.55). Catalysed by ectoine hydroxylase: thpD (LXH13_09635).
- 3-Hydroxypimeloyl-CoA <=> 3-Oxopimeloyl-CoA. 3-Hydroxypimeloyl-CoA + NAD+ <=> 3-Oxopimeloyl-CoA + NADH + H+ (R05305, EC 1.1.1.35). Catalysed by 3-hydroxyacyl-CoA dehydrogenase / enoyl-CoA hydratase / 3-hydroxybutyryl-CoA epimerase: LXH13_33205.
- 3-Oxopimeloyl-CoA <=> Glutaryl-CoA. 3-Oxopimeloyl-CoA + CoA <=> Glutaryl-CoA + Acetyl-CoA (R05586, EC 2.3.1.16). Catalysed by acetyl-CoA acyltransferase: LXH13_06500, LXH13_12465, LXH13_30170.
- Xanthine <=> Urate. Xanthine + NAD+ + H2O <=> Urate + NADH + H+ (R02103, EC 1.17.1.4). Catalysed by xanthine dehydrogenase YagR molybdenum-binding subunit: LXH13_37480; xanthine dehydrogenase YagS FAD-binding subunit: LXH13_37475; xanthine dehydrogenase small subunit: LXH13_21345; xanthine dehydrogenase large subunit: xdhB (LXH13_21350); xanthine dehydrogenase YagT iron-sulfur-binding subunit: LXH13_37470.
- Urate <=> 5-Hydroxyisourate. Urate + Oxygen + H2O <=> 5-Hydroxyisourate + Hydrogen peroxide (R02106, EC 1.7.3.3). Catalysed by urate oxidase: pucL (LXH13_31240).
- 5-Hydroxyisourate <=> 5-Hydroxy-2-oxo-4-ureido-2,5-dihydro-1H-imidazole-5-carboxylate. 5-Hydroxyisourate + H2O <=> 5-Hydroxy-2-oxo-4-ureido-2,5-dihydro-1H-imidazole-5-carboxylate (R06601, EC 3.5.2.17). Catalysed by 5-hydroxyisourate hydrolase: uraH (LXH13_31235).
- 5-Hydroxy-2-oxo-4-ureido-2,5-dihydro-1H-imidazole-5-carboxylate <=> (S)-Allantoin. 5-Hydroxy-2-oxo-4-ureido-2,5-dihydro-1H-imidazole-5-carboxylate <=> (S)-Allantoin + CO2 (R06604, EC 4.1.1.97). Catalysed by 2-oxo-4-hydroxy-4-carboxy-5-ureidoimidazoline decarboxylase: LXH13_16575, uraD (LXH13_31230).
- (S)-Allantoin <=> Allantoate. (S)-Allantoin + H2O <=> Allantoate (R02425, EC 3.5.2.5). Catalysed by allantoinase: allB (LXH13_31350).
- Allantoate <=> (S)-Ureidoglycolate + Urea. Allantoate + H2O <=> (S)-Ureidoglycolate + Urea (R02422, EC 3.5.3.4). Catalysed by allantoicase: alc (LXH13_31355).
- Urea <=> HCO3- + Ammonia. Urea + 2 H2O <=> HCO3- + 2 Ammonia (R13420, EC 3.5.1.5). Catalysed by urease subunit alpha: LXH13_05615, LXH13_27990; urease subunit beta: LXH13_05620; urease subunit gamma: LXH13_05625; urease subunit gamma/beta: ureA (LXH13_27985).
- Ammonia <=> L-Glutamine. ATP + L-Glutamate + Ammonia <=> ADP + Orthophosphate + L-Glutamine (R00253, EC 6.3.1.2). Catalysed by glutamine synthetase: LXH13_08045, glnA (LXH13_11545), LXH13_11620, LXH13_11740, LXH13_33755.
- (S)-Allantoin <=> (R)(-)-Allantoin (R03925, EC 5.1.99.3). Catalysed by allantoin racemase: LXH13_10385.
- 1,3,7-Trimethyluric acid <=> 3,6,8-Trimethylallantoin. 1,3,7-Trimethyluric acid + Oxygen + 2 H2O <=> 3,6,8-Trimethylallantoin + CO2 + Hydrogen peroxide (R07981, EC 1.7.3.3). Catalysed by urate oxidase: pucL.
- Acrylic acid <=> Acrylamide. Acrylic acid + Ammonia <=> Acrylamide + H2O (R05551, EC 3.5.1.4). Catalysed by amidase: LXH13_34320, LXH13_34715.
- O-Succinyl-L-homoserine + Hydrogen sulfide <=> L-Homocysteine + Succinate (R01288, EC 2.5.1.48). Catalysed by cystathionine gamma-synthase: LXH13_16050.
- 3-Oxoadipate <=> 2-Maleylacetate. 3-Oxoadipate + NAD+ <=> 2-Maleylacetate + NADH + H+ (R02988, EC 1.3.1.32). Catalysed by maleylacetate reductase: LXH13_00210, LXH13_34010.
- 3-Oxoadipate <=> 2-Maleylacetate. 3-Oxoadipate + NADP+ <=> 2-Maleylacetate + NADPH + H+ (R02989, EC 1.3.1.32). Catalysed by maleylacetate reductase: LXH13_00210, LXH13_34010.
- Anthranilate <=> Anthraniloyl-CoA. ATP + Anthranilate + CoA <=> AMP + Diphosphate + Anthraniloyl-CoA (R00982, EC 6.2.1.32). Catalysed by 2-aminobenzoate-CoA ligase: LXH13_30005.
- Anthraniloyl-CoA <=> 2-Amino-5-oxocyclohex-1-enecarbonyl-CoA. Anthraniloyl-CoA + Oxygen + 2 NADH + 2 H+ <=> 2-Amino-5-oxocyclohex-1-enecarbonyl-CoA + H2O + 2 NAD+ (R03998, EC 1.14.13.40). Catalysed by anthraniloyl-CoA monooxygenase: LXH13_29990.
- Anthraniloyl-CoA <=> 2-Amino-5-oxocyclohex-1-enecarbonyl-CoA. Anthraniloyl-CoA + Oxygen + 2 NADPH + 2 H+ <=> 2-Amino-5-oxocyclohex-1-enecarbonyl-CoA + H2O + 2 NADP+ (R03999, EC 1.14.13.40). Catalysed by anthraniloyl-CoA monooxygenase: LXH13_29990.
- Thiosulfate <=> Sulfite. Thiosulfate + Cyanide ion <=> Sulfite + Thiocyanate (R01931, EC 2.8.1.1). Catalysed by thiosulfate/3-mercaptopyruvate sulfurtransferase: LXH13_22140, LXH13_29490.
- Parapyruvate <=> Pyruvate. Parapyruvate <=> 2 Pyruvate (R00008, EC 4.1.3.17). Catalysed by 4-hydroxy-4-methyl-2-oxoglutarate aldolase: LXH13_02830, LXH13_22265, LXH13_34025.
- D-Glucose 1-phosphate <=> UDP-glucose. UTP + D-Glucose 1-phosphate <=> Diphosphate + UDP-glucose (R00289, EC 2.7.7.9). Catalysed by UTP--glucose-1-phosphate uridylyltransferase: galU (LXH13_23765).
- UDP-glucose <=> UDP-glucuronate. UDP-glucose + H2O + 2 NAD+ <=> UDP-glucuronate + 2 NADH + 2 H+ (R00286, EC 1.1.1.22). Catalysed by UDPglucose 6-dehydrogenase: LXH13_24475.
- 4-Carboxy-4-hydroxy-2-oxoadipate <=> Pyruvate + Oxaloacetate. 4-Carboxy-4-hydroxy-2-oxoadipate <=> Oxaloacetate + Pyruvate (R00350, EC 4.1.3.17). Catalysed by 4-hydroxy-4-methyl-2-oxoglutarate aldolase: LXH13_02830, LXH13_22265, LXH13_34025.
- O-Phospho-L-serine <=> L-Serine. O-Phospho-L-serine + H2O <=> L-Serine + Orthophosphate (R00582, EC 3.1.3.3). Catalysed by phosphoserine phosphatase: serB (LXH13_09315), LXH13_20755.
- Ethanol <=> Acetaldehyde. Ethanol + NADP+ <=> Acetaldehyde + NADPH + H+ (R00746, EC 1.1.1.2). Catalysed by alcohol dehydrogenase (NADP+): LXH13_16105.
- Ethanol <=> Acetaldehyde. Ethanol + NAD+ <=> Acetaldehyde + NADH + H+ (R00754, EC 1.1.1.1). Catalysed by alcohol dehydrogenase: LXH13_02615; S-(hydroxymethyl)glutathione dehydrogenase / alcohol dehydrogenase: LXH13_08700, LXH13_12425; alcohol dehydrogenase, propanol-preferring: LXH13_02475.
- D-Fructose 1-phosphate <=> Glycerone phosphate. D-Fructose 1-phosphate <=> Glycerone phosphate + D-Glyceraldehyde (R02568, EC 4.1.2.13). Catalysed by fructose-bisphosphate aldolase, class II: LXH13_03745, fbaA.
- alpha-D-Glucose <=> beta-D-Glucose (R01602, EC 5.1.3.3). Catalysed by aldose 1-epimerase: LXH13_12910, LXH13_13005, LXH13_19730.
- beta-D-Glucose <=> beta-D-Glucose 6-phosphate. ATP + beta-D-Glucose <=> ADP + beta-D-Glucose 6-phosphate (R01600, EC 2.7.1.2). Catalysed by glucokinase: LXH13_04225, LXH13_11190, LXH13_22660, LXH13_30435, LXH13_31405.
- beta-D-Glucose <=> beta-D-Glucose 6-phosphate. Polyphosphate + beta-D-Glucose <=> Polyphosphate + beta-D-Glucose 6-phosphate (R02187, EC 2.7.1.63). Catalysed by polyphosphate glucokinase: LXH13_25730.
- alpha-D-Glucose <=> alpha-D-Glucose 6-phosphate. ATP + alpha-D-Glucose <=> ADP + alpha-D-Glucose 6-phosphate (R01786, EC 2.7.1.2). Catalysed by glucokinase: LXH13_04225, LXH13_11190, LXH13_22660, LXH13_30435, LXH13_31405.
- alpha-D-Glucose <=> alpha-D-Glucose 6-phosphate. Polyphosphate + alpha-D-Glucose <=> Polyphosphate + alpha-D-Glucose 6-phosphate (R02189, EC 2.7.1.63). Catalysed by polyphosphate glucokinase: LXH13_25730.
- D-Glucose 1-phosphate <=> alpha-D-Glucose 6-phosphate (R00959, EC 5.4.2.2). Catalysed by phosphoglucomutase: pgm (LXH13_36695).
